blankName (saracardoso/Metabolic_Models): Oxidative phosphorylation
Organism: Homo sapiens
10 reactions and 100 genes.

1. MAR03975, EC 3.6.1.1
   H2O + PPi → H+ + 2 Pi  (endoplasmic reticulum)
   Genes: LHPP or PPA2 or PRUNE1 or PPA1
   Evidence: PMID 10542310, 16300924
   Rhea 24577, 24576; KEGG R00004; MetaNetX MNXR100808

2. MAR03977, EC 3.6.1.1
   H2O + PPi → H+ + 2 Pi  (cytosol)
   Genes: LHPP or PPA2 or PRUNE1 or PPA1
   Evidence: PMID 10542310, 16300924
   Rhea 24577, 24576; KEGG R00004; MetaNetX MNXR100808

3. MAR03979, EC 3.6.1.1
   H2O + PPi → H+ + 2 Pi  (peroxisome)
   Genes: LHPP or PPA2 or PRUNE1 or PPA1
   Evidence: PMID 10542310, 16300924
   Rhea 24577, 24576; KEGG R00004; MetaNetX MNXR100808

4. MAR06911, EC 1.5.5.1
   FADH2 + ubiquinone ⇌ FAD + ubiquinol  (mitochondria)
   Genes: ETFB or ETFA or SDHC or ETFDH

5. MAR06912, EC 3.6.1.1
   H2O + PPi → H+ + 2 Pi  (mitochondria)
   Genes: LHPP or PPA2 or PRUNE1 or PPA1
   Evidence: PMID 10542310, 16300924
   Rhea 24577, 24576; KEGG R00004; MetaNetX MNXR100808

6. MAR06916, EC 3.6.1.3, 3.6.1.5, 3.6.3.1, 3.6.3.10, 3.6.3.14, 3.6.3.8, 3.6.3.9, 3.6.4.3, 3.6.4.4, 3.6.4.6, 3.6.4.12, 3.6.4.13
   ADP [mitochondria] + Pi [mitochondria] + 3 H+ [inner mitochondria] → ATP [mitochondria] + 2 H+ [mitochondria] + H2O [mitochondria]
   Genes: ATP5F1D and ATP5F1B and ATP5PB and ATP5F1E and ATP5MC2 and ATP5F1A and ATP5MC3 and ATP5PF and ATP5MJ and ATP5MC1 and ATP5F1C and ATP5MG and ATP5PD and ATP5ME and ATP5MK and MT-ATP6 and MT-ATP8 and ATP5MF and ATP5PO
   Evidence: PMID 2687158
   KEGG R00086; MetaNetX MNXR96131, MNXR96136

7. MAR06921, EC 1.6.5.3
   5 H+ [mitochondria] + NADH [mitochondria] + ubiquinone [mitochondria] → NAD+ [mitochondria] + ubiquinol [mitochondria] + 4 H+ [inner mitochondria]
   Genes: NDUFAB1 and NDUFS1 and NDUFB4 and NDUFB2 and NDUFB7 and NDUFC1 and NDUFS8 and NDUFS7 and NDUFB3 and NDUFA8 and NDUFA1 and NDUFA5 and NDUFA10 and NDUFA2 and NDUFB5 and NDUFA9 and NDUFB10 and NDUFS6 and NDUFB11 and NDUFB9 and NDUFC2 and NDUFS2 and NDUFV3 and NDUFS4 and NDUFB6 and NDUFB8 and NDUFV1 and NDUFS5 and NDUFA3 and NDUFA11 and NDUFV2 and NDUFB1 and NDUFA12 and NDUFA6 and NDUFA13 and COXFA4 and MT-ND6 and MT-ND2 and MT-ND5 and MT-ND3 and MT-ND4 and MT-ND1 and MT-ND4L and NDUFS3
   Evidence: PMID 8443209
   KEGG R02163; MetaNetX MNXR101870

8. MAR06914, EC 1.9.3.1
   4 ferrocytochrome C [mitochondria] + 8 H+ [mitochondria] + O2 [mitochondria] → 4 ferricytochrome C [mitochondria] + 2 H2O [mitochondria] + 4 H+ [inner mitochondria]
   Genes: COX6A1 and COX7A2 and COX6B1 and COX7C and COX4I2 and COX4I1 and COX7B and COX5B and COX6A2 and COX6B2 and COX7A1 and COX6C and COX7B2 and COX8A and COX5A and COX8C and MT-CO2 and MT-CO1 and MT-CO3
   Evidence: PMID 3030416
   KEGG R00081; MetaNetX MNXR106380 Closed in the default model.

9. MAR06918, EC 1.10.2.2
   2 ferricytochrome C [mitochondria] + 2 H+ [mitochondria] + ubiquinol [mitochondria] → 2 ferrocytochrome C [mitochondria] + ubiquinone [mitochondria] + 4 H+ [inner mitochondria]
   Genes: UQCRC1 and UQCR11 and UQCRC2 and UQCRB and UQCRQ and UQCRFS1 and UQCRH and CYC1 and UQCR10 and MT-CYB
   Evidence: PMID 459885
   KEGG R02161; MetaNetX MNXR107339

10. CYOOm3i (MAR13081)
   4 ferrocytochrome C [mitochondria] + 7.92 H+ [mitochondria] + O2 [mitochondria] → 4 ferricytochrome C [mitochondria] + 1.96 H2O [mitochondria] + 0.02 O2- [mitochondria] + 4 H+ [inner mitochondria]
   Genes: COX6A1 and COX7A2 and COX6B1 and COX7C and COX4I2 and COX4I1 and COX7B and COX5B and COX6A2 and COX6B2 and COX7A1 and COX6C and COX7B2 and COX8A and COX5A and COX8C and MT-CO2 and MT-CO1 and MT-CO3